adenine and adenosine salvage I in an organism or community that the file does not name
Subsystem of B22L (wtscott31/megasphaera-mjr8396c-gem), a genome-scale metabolic model of an organism or community that the file does not name. It holds 4 reactions and 1 gene.

- PRPP + Adenine → PPi + H+ + AMP in the cytosol. AMP:diphosphate phospho-D-ribosyltransferase (EC 2.4.2.7), encoded by NZ_CP007443_1_863. KEGG R00190; MetaNetX MNXR95482.
- PRPP + Guanine → PPi + H+ + GMP in the cytosol. GMP:diphosphate 5-phospho-alpha-D-ribosyltransferase (EC 2.4.2.22), encoded by NZ_CP007443_1_863. KEGG R01229; MetaNetX MNXR100409.
- PRPP + 5-Amino-4-imidazolecarboxyamide → PPi + H+ + AICAR in the cytosol. 1-(5'-Phosphoribosyl)-5-amino-4-imidazolecarboxamide:pyrophosphate phosphoribosyltransferase (EC 2.4.2.7), encoded by NZ_CP007443_1_863. KEGG R04378; MetaNetX MNXR95483.
- PPi + H+ + AICAR ⇌ PRPP + C04051 in the cytosol. adenine phosphoribosyltransferase (EC 2.4.2.7), encoded by NZ_CP007443_1_863. KEGG R04378; MetaNetX MNXR95483.